Pathway: Biosynthesis of various siderophores - Rhodococcus erythropolis PR4
KEGG pathway rer00975
Organism: Rhodococcus erythropolis PR4 (Prokaryotes > Bacteria > Actinomycetota > Rhodococcus)
Projected from a reference pathway through KEGG orthologs, so not all of it need apply to this organism.
Class: Metabolism > Biosynthesis of other secondary metabolites

Reactions:
- L-Ornithine <=> D-Ornithine (R00672, EC 5.1.1.12). Catalysed by ornithine racemase: RER_40570.
- Links L-Aspartate 4-semialdehyde and L-2,4-Diaminobutanoate. L-Glutamate + L-Aspartate 4-semialdehyde <=> 2-Oxoglutarate + L-2,4-Diaminobutanoate (R06977, EC 2.6.1.76). Catalysed by diaminobutyrate-2-oxoglutarate transaminase: ectB (RER_37860).
